One subsystem of Andres (Talon-Jost/SynCom), a genome-scale metabolic model of an organism or community that the file does not name: 28 reactions and 14 genes.

- O2 + L-Malate → H2O2 + Oxaloacetate in the cytosol. (S)-Malate:oxygen oxidoreductase (EC 1.1.5.4, 1.1.3.3), encoded by gnl_DSMZ_unitig_0_quiver_consensus_2439536_2441149 or gnl_DSMZ_unitig_0_quiver_consensus_5888061_5889524.
- H2O + Acetyl-CoA + Oxaloacetate → H+ + CoA + Citrate in the cytosol. acetyl-CoA:oxaloacetate C-acetyltransferase (thioester-hydrolysing) (EC 2.3.3.3, 2.3.3.16, 2.3.3.1, 4.1.3.7), encoded by gnl_DSMZ_unitig_0_quiver_consensus_2026772_2027866.
- Citrate ⇌ Isocitrate in the cytosol. citrate hydroxymutase (EC 4.2.1.3, 4.2.1.4), encoded by gnl_DSMZ_unitig_0_quiver_consensus_2027995_2030502.
- NADP + Isocitrate → CO2 + 2-Oxoglutarate + NADPH in the cytosol. Isocitrate:NADP+ oxidoreductase (decarboxylating) (EC 1.1.1.42), encoded by gnl_DSMZ_unitig_0_quiver_consensus_4513080_4511827 or gnl_DSMZ_unitig_0_quiver_consensus_4513599_4515773.
- H+ + CO2 + Succinyl-CoA + 2 Reducedferredoxin ⇌ 2-Oxoglutarate + CoA + 2 Oxidizedferredoxin in the cytosol. 2-oxoglutarate synthase (EC 1.2.7.3, 1.2.7.9), no gene assigned.
- NADP + Isocitrate ⇌ H+ + NADPH + Oxalosuccinate in the cytosol. Isocitrate:NADP+ oxidoreductase (decarboxylating) (EC 1.1.1.42), encoded by gnl_DSMZ_unitig_0_quiver_consensus_4513080_4511827 or gnl_DSMZ_unitig_0_quiver_consensus_4513599_4515773.
- H+ + Oxalosuccinate → CO2 + 2-Oxoglutarate in the cytosol. oxalosuccinate carboxy-lyase (2-oxoglutarate-forming) (EC 1.1.1.42), encoded by gnl_DSMZ_unitig_0_quiver_consensus_4513080_4511827 or gnl_DSMZ_unitig_0_quiver_consensus_4513599_4515773.
- NADP + D-threo-Isocitric acid ⇌ H+ + NADPH + Oxalosuccinate in the cytosol. Isocitrate:NADP+ oxidoreductase (EC 1.1.1.42), encoded by gnl_DSMZ_unitig_0_quiver_consensus_4513080_4511827 or gnl_DSMZ_unitig_0_quiver_consensus_4513599_4515773.
- NADP + D-erythro-Isocitric acid ⇌ H+ + NADPH + Oxalosuccinate in the cytosol. Isocitrate:NADP+ oxidoreductase (EC 1.1.1.42), encoded by gnl_DSMZ_unitig_0_quiver_consensus_4513080_4511827 or gnl_DSMZ_unitig_0_quiver_consensus_4513599_4515773.
- Isocitrate ⇌ H2O + cis-Aconitate in the cytosol. isocitrate hydro-lyase (cis-aconitate-forming) (EC 4.2.1.3, 4.2.1.4), encoded by gnl_DSMZ_unitig_0_quiver_consensus_2027995_2030502.
- Citrate ⇌ H2O + cis-Aconitate in the cytosol. citrate hydro-lyase (cis-aconitate-forming) (EC 4.2.1.3, 4.2.1.4), encoded by gnl_DSMZ_unitig_0_quiver_consensus_2027995_2030502.
- D-threo-Isocitric acid ⇌ H2O + cis-Aconitate in the cytosol. isocitrate hydro-lyase (cis-aconitate-forming) (EC 4.2.1.3, 4.2.1.4), encoded by gnl_DSMZ_unitig_0_quiver_consensus_2027995_2030502.
- D-erythro-Isocitric acid ⇌ H2O + cis-Aconitate in the cytosol. isocitrate hydro-lyase (cis-aconitate-forming) (EC 4.2.1.3, 4.2.1.4), encoded by gnl_DSMZ_unitig_0_quiver_consensus_2027995_2030502.
- Citrate ⇌ D-threo-Isocitric acid in the cytosol. citrate hydroxymutase (EC 4.2.1.3, 4.2.1.4), encoded by gnl_DSMZ_unitig_0_quiver_consensus_2027995_2030502.
- NADP + D-threo-Isocitric acid → CO2 + 2-Oxoglutarate + NADPH in the cytosol. Isocitrate:NADP+ oxidoreductase (decarboxylating) (EC 1.1.1.42), encoded by gnl_DSMZ_unitig_0_quiver_consensus_4513080_4511827 or gnl_DSMZ_unitig_0_quiver_consensus_4513599_4515773.
- Citrate ⇌ D-erythro-Isocitric acid in the cytosol. citrate hydroxymutase (EC 4.2.1.3, 4.2.1.4), encoded by gnl_DSMZ_unitig_0_quiver_consensus_2027995_2030502.
- NADP + D-erythro-Isocitric acid → CO2 + 2-Oxoglutarate + NADPH in the cytosol. Isocitrate:NADP+ oxidoreductase (decarboxylating) (EC 1.1.1.42), encoded by gnl_DSMZ_unitig_0_quiver_consensus_4513080_4511827 or gnl_DSMZ_unitig_0_quiver_consensus_4513599_4515773.
- L-Malate ⇌ H2O + Fumarate in the cytosol. (S)-malate hydro-lyase (fumarate-forming) (EC 4.2.1.2), encoded by gnl_DSMZ_unitig_0_quiver_consensus_1055339_1056694 or gnl_DSMZ_unitig_0_quiver_consensus_4995186_4996556 or gnl_DSMZ_unitig_0_quiver_consensus_5563917_5565257 or gnl_DSMZ_unitig_0_quiver_consensus_6948567_6949952.
- Fumarate + Menaquinol 8 → Succinate + Menaquinone 8 in the cytosol. fumarate reductase (EC 1.3.5.1), encoded by gnl_DSMZ_unitig_0_quiver_consensus_1882516_1882881 or gnl_DSMZ_unitig_0_quiver_consensus_1882894_1884657 or gnl_DSMZ_unitig_0_quiver_consensus_1884676_1885365.
- Succinate + Ubiquinone-8 → Fumarate + Ubiquinol-8 in the cytosol. fumarate reductase complex (i.e. FRD, involved in anaerobic respiration, repressed in aerobic respiration) (EC 1.3.5.1), encoded by gnl_DSMZ_unitig_0_quiver_consensus_1882516_1882881 or gnl_DSMZ_unitig_0_quiver_consensus_1882894_1884657 or gnl_DSMZ_unitig_0_quiver_consensus_1884676_1885365.
- Fumarate + 2-Demethylmenaquinol 8 → Succinate + 2-Demethylmenaquinone 8 in the cytosol. fumarate reductase (EC 1.3.5.1), encoded by gnl_DSMZ_unitig_0_quiver_consensus_1882516_1882881 or gnl_DSMZ_unitig_0_quiver_consensus_1882894_1884657 or gnl_DSMZ_unitig_0_quiver_consensus_1884676_1885365.
- Succinate + Ubiquinone-6 → Fumarate + Ubiquinol-6 in the cytosol. Succinic dehydrogenase (EC 1.3.5.1), encoded by gnl_DSMZ_unitig_0_quiver_consensus_1882516_1882881 or gnl_DSMZ_unitig_0_quiver_consensus_1882894_1884657 or gnl_DSMZ_unitig_0_quiver_consensus_1884676_1885365.
- Fumarate [cytosol] + mql7 [extracellular space] ⇌ Succinate [cytosol] + Menaquinone 7 [extracellular space]. succinate dehydrogenase (menaquinol 7:0 proton) (EC 1.3.5.1), encoded by gnl_DSMZ_unitig_0_quiver_consensus_1882516_1882881 or gnl_DSMZ_unitig_0_quiver_consensus_1882894_1884657 or gnl_DSMZ_unitig_0_quiver_consensus_1884676_1885365.
- Acetyl-CoA + Succinate ⇌ Acetate + Succinyl-CoA in the cytosol. RXN-8807 (EC 2.8.3.18), encoded by gnl_DSMZ_unitig_0_quiver_consensus_132813_131338.
- Fumarate [cytosol] + methymenaquinol 7 [extracellular space] → Succinate [cytosol] + methylmenaquinone 7 [extracellular space]. succinate dehydrogenase (methylmenaquinol 7: 0proton) (EC 1.3.5.1), encoded by gnl_DSMZ_unitig_0_quiver_consensus_1882516_1882881 or gnl_DSMZ_unitig_0_quiver_consensus_1882894_1884657 or gnl_DSMZ_unitig_0_quiver_consensus_1884676_1885365.
- L-Malate + Menaquinone 8 → Oxaloacetate + Menaquinol 8 in the cytosol. Malate dehydrogenase (menaquinone 8 as acceptor) (EC 1.1.5.4, 1.1.3.3), encoded by gnl_DSMZ_unitig_0_quiver_consensus_2439536_2441149 or gnl_DSMZ_unitig_0_quiver_consensus_5888061_5889524.
- L-Malate + Ubiquinone-8 → Oxaloacetate + Ubiquinol-8 in the cytosol. FAD-dependent malate dehydrogenase (EC 1.1.5.4, 1.1.3.3), encoded by gnl_DSMZ_unitig_0_quiver_consensus_2439536_2441149 or gnl_DSMZ_unitig_0_quiver_consensus_5888061_5889524.
- L-Malate + Menaquinone6 → Oxaloacetate + Menaquinol6 in the cytosol. MDH4 (EC 1.1.5.4, 1.1.3.3), encoded by gnl_DSMZ_unitig_0_quiver_consensus_2439536_2441149 or gnl_DSMZ_unitig_0_quiver_consensus_5888061_5889524.

Subsystem: TCA cycle VII (acetate-producers)